A KEGG organism pathway
Organism: Sinorhizobium fredii NGR234 (Prokaryotes > Bacteria > Alphaproteobacteria > Sinorhizobium) (part 2 of 3)
Projected from a reference pathway through KEGG orthologs, so not all of it need apply to this organism.

## Reaction sequence 18
4) Porphobilinogen <=> Hydroxymethylbilane. Reaction R00084 (hemC), as in step 5 of reaction sequence 13.
5) Hydroxymethylbilane <=> Uroporphyrinogen III. Reaction R03165 (NGR_c32100), as in step 6 of reaction sequence 13.
6) Uroporphyrinogen III <=> Precorrin 2. 2 S-Adenosyl-L-methionine + Uroporphyrinogen III <=> 2 S-Adenosyl-L-homocysteine + Precorrin 2 (R03194, EC 2.1.1.107). Catalysed by uroporphyrin-III C-methyltransferase / precorrin-2 dehydrogenase / sirohydrochlorin ferrochelatase: NGR_b11360, cysG (NGR_c13050); uroporphyrin-III C-methyltransferase: cobA (NGR_c18150).
7) Precorrin 2 <=> Sirohydrochlorin. Precorrin 2 + NAD+ <=> Sirohydrochlorin + NADH + H+ (R03947, EC 1.3.1.76). Catalysed by uroporphyrin-III C-methyltransferase / precorrin-2 dehydrogenase / sirohydrochlorin ferrochelatase: NGR_b11360, cysG.
8) Sirohydrochlorin <=> Siroheme. Siroheme + 2 H+ <=> Fe2+ + Sirohydrochlorin (R02864, EC 4.99.1.4). Catalysed by uroporphyrin-III C-methyltransferase / precorrin-2 dehydrogenase / sirohydrochlorin ferrochelatase: NGR_b11360, cysG.

## Reaction sequence 19 (genes listed for only part of it)
1) Chorismate <=> 4-Hydroxybenzoate. Reaction R01302. No gene is listed for this step.
2) 4-Hydroxybenzoate + all-trans-Polyprenyl diphosphate <=> 4-Hydroxy-3-polyprenylbenzoate. all-trans-Polyprenyl diphosphate + 4-Hydroxybenzoate <=> 4-Hydroxy-3-polyprenylbenzoate + Diphosphate (R05000, EC 2.5.1.39). Catalysed by 4-hydroxybenzoate polyprenyltransferase: NGR_c04790.
3) 4-Hydroxy-3-polyprenylbenzoate <=> 2-Polyprenylphenol. 2-Polyprenylphenol + CO2 <=> 4-Hydroxy-3-polyprenylbenzoate (R04985, EC 4.1.1.98). Catalysed by 4-hydroxy-3-polyprenylbenzoate decarboxylase: NGR_c09810; flavin prenyltransferase: ubiX (NGR_b02010).
4) 2-Polyprenylphenol <=> 2-Polyprenyl-6-hydroxyphenol. 2-Polyprenylphenol + Prephenate + Acceptor <=> 2-Polyprenyl-6-hydroxyphenol + Phenylpyruvate + CO2 + Reduced acceptor (R13439, EC 1.97.1.15). Catalysed by 2-(all-trans-polyprenyl)phenol 6-hydroxylase (prephenate) UbiU: NGR_c09790; 2-(all-trans-polyprenyl)phenol 6-hydroxylase (prephenate) UbiV: NGR_c09780.
5) 2-Polyprenyl-6-hydroxyphenol <=> 2-Polyprenyl-6-methoxyphenol. 2-Polyprenyl-6-hydroxyphenol + S-Adenosyl-L-methionine <=> 2-Polyprenyl-6-methoxyphenol + S-Adenosyl-L-homocysteine (R08769, EC 2.1.1.222). Catalysed by 2-polyprenyl-6-hydroxyphenyl methylase / 3-demethylubiquinone-9 3-methyltransferase: ubiG (NGR_c26610).
6) 2-Polyprenyl-6-methoxyphenol <=> 2-Methoxy-6-all-trans-polyprenyl-1,4-benzoquinol. 2-Polyprenyl-6-methoxyphenol + Prephenate + Acceptor <=> 2-Methoxy-6-all-trans-polyprenyl-1,4-benzoquinol + Phenylpyruvate + CO2 + Reduced acceptor (R13440, EC 1.97.1.15). Catalysed by 2-(all-trans-polyprenyl)phenol 6-hydroxylase (prephenate) UbiU: NGR_c09790; 2-(all-trans-polyprenyl)phenol 6-hydroxylase (prephenate) UbiV: NGR_c09780.
7) 2-Methoxy-6-all-trans-polyprenyl-1,4-benzoquinol <=> 5-Methoxy-2-methyl-3-(all-trans-polyprenyl)benzene-1,4-diol. S-Adenosyl-L-methionine + 2-Methoxy-6-all-trans-polyprenyl-1,4-benzoquinol <=> S-Adenosyl-L-homocysteine + 5-Methoxy-2-methyl-3-(all-trans-polyprenyl)benzene-1,4-diol (R09737, EC 2.1.1.201). Catalysed by demethylmenaquinone methyltransferase / 2-methoxy-6-polyprenyl-1,4-benzoquinol methylase: ubiE3 (NGR_c37130).
8) 5-Methoxy-2-methyl-3-(all-trans-polyprenyl)benzene-1,4-diol <=> 3-Demethylubiquinol. 5-Methoxy-2-methyl-3-(all-trans-polyprenyl)benzene-1,4-diol + Prephenate + Acceptor <=> 3-Demethylubiquinol + Phenylpyruvate + CO2 + Reduced acceptor (R13441, EC 1.97.1.15). Catalysed by 2-(all-trans-polyprenyl)phenol 6-hydroxylase (prephenate) UbiU: NGR_c09790; 2-(all-trans-polyprenyl)phenol 6-hydroxylase (prephenate) UbiV: NGR_c09780.
9) 3-Demethylubiquinol <=> Ubiquinol. S-Adenosyl-L-methionine + 3-Demethylubiquinol <=> S-Adenosyl-L-homocysteine + Ubiquinol (R12657, EC 2.1.1.64). Catalysed by 2-polyprenyl-6-hydroxyphenyl methylase / 3-demethylubiquinone-9 3-methyltransferase: ubiG.

## Reaction sequence 20 (genes listed for only part of it)
1) Ammonia <=> L-Glutamine. ATP + L-Glutamate + Ammonia <=> ADP + Orthophosphate + L-Glutamine (R00253, EC 6.3.1.2). Catalysed by glutamine synthetase: glnII (NGR_b20670), glnA1 (NGR_c03210), glnT (NGR_c14410), glnA3 (NGR_c14740), glnA2 (NGR_c21450).
2) L-Glutamine <=> Carbamoyl phosphate. 2 ATP + L-Glutamine + HCO3- + H2O <=> 2 ADP + Orthophosphate + L-Glutamate + Carbamoyl phosphate (R00575, EC 6.3.5.5). Catalysed by carbamoyl-phosphate synthase large subunit: NGR_b11920, carB (NGR_c15750); carbamoyl-phosphate synthase small subunit: carA (NGR_c22740).
3) Carbamoyl phosphate <=> L-Citrulline. Carbamoyl phosphate + L-Ornithine <=> Orthophosphate + L-Citrulline (R01398, EC 2.1.3.3). Catalysed by ornithine carbamoyltransferase: argF (NGR_c01520).
4) L-Citrulline <=> N-(L-Arginino)succinate. ATP + L-Citrulline + L-Aspartate <=> AMP + Diphosphate + N-(L-Arginino)succinate (R01954, EC 6.3.4.5). Catalysed by argininosuccinate synthase: argG (NGR_c32540).
5) N-(L-Arginino)succinate <=> L-Arginine. N-(L-Arginino)succinate <=> Fumarate + L-Arginine (R01086, EC 4.3.2.1). Catalysed by argininosuccinate lyase: argH (NGR_c26940).
6) L-Arginine <=> CO2 + Ammonia. Reaction R13308. No gene is listed for this step.

## Reaction sequence 21 (genes listed for only part of it)
1) L-Valine <=> 3-Methyl-2-oxobutanoic acid. Reaction R01214 (NGR_c07270, ilvE), as in step 5 of reaction sequence 1.
2) 3-Methyl-2-oxobutanoic acid <=> 2-Dehydropantoate. 5,10-Methylenetetrahydrofolate + 3-Methyl-2-oxobutanoic acid + H2O <=> Tetrahydrofolate + 2-Dehydropantoate (R01226, EC 2.1.2.11). Catalysed by 3-methyl-2-oxobutanoate hydroxymethyltransferase: NGR_b17080, panB (NGR_c20940).
3) 2-Dehydropantoate <=> (R)-Pantoate. Reaction R02472. No gene is listed for this step.
4) New starting compound: L-Aspartate <=> beta-Alanine. L-Aspartate <=> beta-Alanine + CO2 (R00489, EC 4.1.1.11). Catalysed by aspartate 1-decarboxylase: panD (NGR_b12520).
5) (R)-Pantoate + beta-Alanine <=> Pantothenate. ATP + (R)-Pantoate + beta-Alanine <=> AMP + Diphosphate + Pantothenate (R02473, EC 6.3.2.1). Catalysed by pantoate--beta-alanine ligase: panC (NGR_c20950).

## Reaction sequence 22 (genes listed for only part of it)
1) Dimethylallyl diphosphate + Isopentenyl diphosphate <=> Geranyl diphosphate. Dimethylallyl diphosphate + Isopentenyl diphosphate <=> Diphosphate + Geranyl diphosphate (R01658, EC 2.5.1.1). Catalysed by farnesyl diphosphate synthase: ispA (NGR_a02750), NGR_c32770.
2) Geranyl diphosphate + Isopentenyl diphosphate <=> trans,trans-Farnesyl diphosphate. Geranyl diphosphate + Isopentenyl diphosphate <=> Diphosphate + trans,trans-Farnesyl diphosphate (R02003, EC 2.5.1.10). Catalysed by farnesyl diphosphate synthase: ispA, NGR_c32770.
3) trans,trans-Farnesyl diphosphate + Isopentenyl diphosphate <=> Geranylgeranyl diphosphate. Reaction R02061. No gene is listed for this step.

## Further reactions
* 7,9,12-Octaketide intermediate 3 <=> Octaketide bicyclic intermediate. 7,9,12-Octaketide intermediate 3 <=> Octaketide bicyclic intermediate + H2O (R09305, EC 4.-.-.-). Catalysed by cyclase: NGR_b01810.
* Geranylgeranyl diphosphate <=> Prephytoene diphosphate. 2 Geranylgeranyl diphosphate <=> Diphosphate + Prephytoene diphosphate (R02065, EC 2.5.1.32). Catalysed by 15-cis-phytoene synthase: NGR_c13830.
* Prephytoene diphosphate <=> 15-cis-Phytoene. Prephytoene diphosphate <=> Diphosphate + 15-cis-Phytoene (R04218, EC 2.5.1.32). Catalysed by 15-cis-phytoene synthase: NGR_c13830.
* Acetyl-CoA <=> Acetoacetyl-CoA. 2 Acetyl-CoA <=> CoA + Acetoacetyl-CoA (R00238, EC 2.3.1.9). Catalysed by acetyl-CoA C-acetyltransferase: fadA (NGR_c01680), NGR_c05020, NGR_c29930, NGR_c32720.
* trans-Anhydromevalonate 5-phosphate <=> Isopentenyl phosphate. trans-Anhydromevalonate 5-phosphate <=> Isopentenyl phosphate + CO2 (R12895, EC 4.1.1.126). Catalysed by flavin prenyltransferase: ubiX.
* (5S,6S)-6-Amino-5-hydroxycyclohexa-1,3-diene-1-carboxylate <=> (1R,6S)-6-Amino-5-oxocyclohex-2-ene-1-carboxylate (R09707, EC 5.3.3.17). Catalysed by trans-2,3-dihydro-3-hydroxyanthranilate isomerase: NGR_c19260, NGR_c28110.
* Demethylmenaquinol <=> Menaquinol. Demethylmenaquinol + S-Adenosyl-L-methionine <=> Menaquinol + S-Adenosyl-L-homocysteine (R09736, EC 2.1.1.163). Catalysed by demethylmenaquinone methyltransferase / 2-methoxy-6-polyprenyl-1,4-benzoquinol methylase: ubiE3.
* 2-Polyprenyl-6-methoxyphenol <=> 2-Methoxy-6-all-trans-polyprenyl-1,4-benzoquinol. 2-Polyprenyl-6-methoxyphenol + Oxygen <=> 2-Methoxy-6-all-trans-polyprenyl-1,4-benzoquinol + H2O (R12658, EC 1.14.13.-). Catalysed by 2-octaprenyl-6-methoxyphenol hydroxylase: NGR_c14480, NGR_c31520.
* D-Fructose 6-phosphate <=> D-Mannose 6-phosphate. D-Mannose 6-phosphate <=> D-Fructose 6-phosphate (R00772, EC 5.3.1.8). Catalysed by mannose-6-phosphate isomerase: NGR_c30520.
* D-Mannose 6-phosphate <=> D-Mannose 1-phosphate (R01818, EC 5.4.2.8). Catalysed by phosphomannomutase: noeK (NGR_a00390); phosphomannomutase / phosphoglucomutase: manB (NGR_b13930).
* D-Mannose 1-phosphate <=> GDP-mannose. GTP + D-Mannose 1-phosphate <=> Diphosphate + GDP-mannose (R00885, EC 2.7.7.13). Catalysed by mannose-1-phosphate guanylyltransferase: noeJ (NGR_a00380).
* L-Galactose <=> L-Galactono-1,4-lactone. L-Galactose + NAD+ <=> L-Galactono-1,4-lactone + NADH + H+ (R07675, EC 1.1.1.122). Catalysed by D-threo-aldose 1-dehydrogenase: NGR_c06500, NGR_c06510, NGR_c33670.
* Glycine <=> 5-Aminolevulinate. Succinyl-CoA + Glycine <=> 5-Aminolevulinate + CoA + CO2 (R00830, EC 2.3.1.37). Catalysed by 5-aminolevulinate synthase: hemA (NGR_c30700).
* Anthraniloyl-CoA <=> 2-Methylquinolin-4-ol. Anthraniloyl-CoA + 2 Malonyl-CoA <=> 2-Methylquinolin-4-ol + 3 CO2 + 3 CoA (R12049, EC 2.3.1.-). Catalysed by acyl carrier protein: NGR_c08920.
* Indoleglycerol phosphate <=> Indole. Indoleglycerol phosphate <=> Indole + D-Glyceraldehyde 3-phosphate (R02340, EC 4.2.1.20). Catalysed by tryptophan synthase alpha chain: trpA; tryptophan synthase beta chain: trpB.
* L-Methionine <=> S-Adenosyl-L-methionine. Orthophosphate + Diphosphate + S-Adenosyl-L-methionine <=> ATP + L-Methionine + H2O (R00177, EC 2.5.1.6). Catalysed by S-adenosylmethionine synthetase: metK (NGR_c00480).
* L-Tryptophan <=> Tryptamine. L-Tryptophan <=> Tryptamine + CO2 (R00685, EC 4.1.1.105, 4.1.1.28). Catalysed by aromatic-L-amino-acid/L-tryptophan decarboxylase: NGR_b20140.
* L-Tryptophan <=> 7-Chloro-L-tryptophan. L-Tryptophan + FADH2 + Cl- + Oxygen + H+ <=> 7-Chloro-L-tryptophan + FAD + 2 H2O (R09570, EC 1.14.19.9). Catalysed by tryptophan 7-halogenase: NGR_a00820.
* L-Arogenate <=> L-Phenylalanine. L-Arogenate <=> L-Phenylalanine + H2O + CO2 (R00691, EC 4.2.1.51). Catalysed by prephenate dehydratase: pheA.
* 3-Dehydroshikimate <=> 3,4-Dihydroxybenzoate. 3-Dehydroshikimate <=> 3,4-Dihydroxybenzoate + H2O (R01627, EC 4.2.1.118). Catalysed by 3-dehydroshikimate dehydratase: NGR_b00190, NGR_b22740.
* L-Glutamate + L-Cysteine => gamma-L-Glutamyl-L-cysteine. ATP + L-Glutamate + L-Cysteine <=> ADP + Orthophosphate + gamma-L-Glutamyl-L-cysteine (R00894, EC 6.3.2.2). Catalysed by glutamate---cysteine ligase: NGR_c03850.
* trans,trans-Farnesyl diphosphate <=> di-trans,poly-cis-Undecaprenyl diphosphate. trans,trans-Farnesyl diphosphate + 8 Isopentenyl diphosphate <=> di-trans,poly-cis-Undecaprenyl diphosphate + 8 Diphosphate (R06447, EC 2.5.1.31). Catalysed by undecaprenyl diphosphate synthase: lpxD (NGR_c13380).
* trans,trans-Farnesyl diphosphate <=> all-trans-Octaprenyl diphosphate. trans,trans-Farnesyl diphosphate + 5 Isopentenyl diphosphate <=> all-trans-Octaprenyl diphosphate + 5 Diphosphate (R09248, EC 2.5.1.90). Catalysed by octaprenyl-diphosphate synthase: ispB (NGR_c04580).
* Acyl-carrier protein + Malonyl-CoA <=> Malonyl-[acyl-carrier protein]. Malonyl-CoA + Acyl-carrier protein <=> CoA + Malonyl-[acyl-carrier protein] (R01626, EC 2.3.1.39). Catalysed by [acyl-carrier-protein] S-malonyltransferase: NGR_c08900.
* Acetyl-CoA <=> Malonyl-CoA. ATP + Acetyl-CoA + HCO3- <=> ADP + Orthophosphate + Malonyl-CoA (R00742, EC 6.4.1.2). Catalysed by acetyl-CoA carboxylase, biotin carboxylase subunit: NGR_b01780, accB (NGR_c11070); acetyl-CoA carboxylase carboxyl transferase subunit alpha: accA (NGR_c27260); acetyl-CoA carboxylase carboxyl transferase subunit beta: accD (NGR_c33800); acetyl-CoA carboxylase biotin carboxyl carrier protein: NGR_b01790, accC2 (NGR_c11080); acetyl-CoA/propionyl-CoA/long-chain acyl-CoA carboxylase, biotin carboxylase, biotin carboxyl carrier protein: accC1 (NGR_b19600).
* Acetaldehyde <=> Acetate. Acetaldehyde + NAD+ + H2O <=> Acetate + NADH + H+ (R00710, EC 1.2.1.3). Catalysed by aldehyde dehydrogenase (NAD+): NGR_b06360, NGR_b06430, NGR_b06980, NGR_b12880, NGR_c25410.
* Acetate <=> Acetyl-CoA. ATP + Acetate + CoA <=> AMP + Diphosphate + Acetyl-CoA (R00235, EC 6.2.1.1). Catalysed by acetyl-CoA synthetase: NGR_c26750, ascA (NGR_c33330).
* cis-beta-D-Glucosyl-2-hydroxycinnamate <=> cis-2-Hydroxycinnamate. cis-beta-D-Glucosyl-2-hydroxycinnamate + H2O <=> cis-2-Hydroxycinnamate + D-Glucose (R04998, EC 3.2.1.21). Catalysed by beta-glucosidase: NGR_c06710; beta-glucosidase: NGR_c29440.
* Acetaldehyde <=> Acetate. Acetaldehyde + NADP+ + H2O <=> Acetate + NADPH + H+ (R00711, EC 1.2.1.-). Catalysed by aldehyde dehydrogenase: NGR_c23150.
* Malonyl-CoA <=> Dodecanoyl-[acyl-carrier protein]. Malonyl-CoA + Acetyl-CoA <=> Dodecanoyl-[acyl-carrier protein] (R11671). Catalysed by 3-oxoacyl-[acyl-carrier protein] reductase: fabG1 (NGR_b04340), NGR_b13130, NGR_c08910, NGR_c22370, NGR_c30140, NGR_c30920; enoyl-[acyl-carrier protein] reductase I: fabI1 (NGR_b13650), fabI3 (NGR_c05170), fabI2 (NGR_c35750); [acyl-carrier-protein] S-malonyltransferase: NGR_c08900.
* L-Aspartate <=> Oxaloacetate. L-Aspartate + 2-Oxoglutarate <=> Oxaloacetate + L-Glutamate (R00355, EC 2.6.1.1). Catalysed by aspartate aminotransferase: NGR_b01730, aatA1, aatA3, attA1, aatA2.
* Oxaloacetate <=> Phosphoenolpyruvate. ATP + Oxaloacetate <=> ADP + Phosphoenolpyruvate + CO2 (R00341, EC 4.1.1.49). Catalysed by phosphoenolpyruvate carboxykinase (ATP): pckA (NGR_c33940).
* Phosphoenolpyruvate + Glycerone <=> Pyruvate + Glycerone phosphate (R01012, EC 2.7.1.121). Catalysed by phosphoenolpyruvate---glycerone phosphotransferase subunit DhaK: NGR_b04130.
* Pyruvate <=> Phosphoenolpyruvate. ATP + Pyruvate <=> ADP + Phosphoenolpyruvate (R00200, EC 2.7.1.40). Catalysed by pyruvate kinase: NGR_c28350.
* Pyruvate <=> Acetyl-CoA. Pyruvate + CoA + NAD+ <=> Acetyl-CoA + CO2 + NADH + H+ (R00209, EC 1.2.1.104). Catalysed by pyruvate dehydrogenase E1 component subunit alpha: pdhA2 (NGR_c12820); pyruvate dehydrogenase E1 component subunit beta: pdhB3 (NGR_c12830); dihydrolipoyl dehydrogenase: NGR_b19370, NGR_c12880, lpdA2, lpdA1; pyruvate dehydrogenase E2 component (dihydrolipoyllysine-residue acetyltransferase): pdhB1 (NGR_b19380), acoC1 (NGR_b19710), acoC2 (NGR_b19880), NGR_c12850.
* 4-Coumarate <=> 4-Hydroxystyrene. 4-Coumarate <=> 4-Hydroxystyrene + CO2 (R02952, EC 4.1.1.102). Catalysed by flavin prenyltransferase: ubiX.
* Sinapyl alcohol <=> Syringyl lignin (R03919, EC 1.11.1.21). Catalysed by catalase-peroxidase: NGR_b06410, NGR_b12570.
* 3,4-Dihydroxy-L-phenylalanine <=> Dopamine. 3,4-Dihydroxy-L-phenylalanine <=> Dopamine + CO2 (R02080, EC 4.1.1.28). Catalysed by aromatic-L-amino-acid/L-tryptophan decarboxylase: NGR_b20140.
* L-Tyrosine <=> 3-(4-Hydroxyphenyl)pyruvate. L-Tyrosine + 2-Oxoglutarate <=> 3-(4-Hydroxyphenyl)pyruvate + L-Glutamate (R00734, EC 2.6.1.1, 2.6.1.57, 2.6.1.9). Catalysed by aspartate aminotransferase: NGR_b01730, aatA1, aatA3, attA1, aatA2; histidinol-phosphate aminotransferase: NGR_a01000, NGR_c08100, hisC1, hisC2; aromatic-amino-acid transaminase: NGR_c36470.
* L-Tyrosine <=> Tyramine. L-Tyrosine <=> Tyramine + CO2 (R00736, EC 4.1.1.28). Catalysed by aromatic-L-amino-acid/L-tryptophan decarboxylase: NGR_b20140.
* Coniferyl alcohol <=> Guaiacyl lignin (R02596, EC 1.11.1.21). Catalysed by catalase-peroxidase: NGR_b06410, NGR_b12570.
* 4-Coumaryl alcohol <=> p-Hydroxyphenyl lignin (R04007, EC 1.11.1.21). Catalysed by catalase-peroxidase: NGR_b06410, NGR_b12570.
* Dimethylallyl diphosphate <=> tRNA containing 6-isopentenyladenosine. Dimethylallyl diphosphate + tRNA adenine <=> Diphosphate + tRNA containing 6-isopentenyladenosine (R01122, EC 2.5.1.75). Catalysed by tRNA dimethylallyltransferase: NGR_c20210.
* Dimethylallyl diphosphate <=> 1-Hydroxy-2-methyl-2-butenyl 4-diphosphate. Dimethylallyl diphosphate + 2 Oxidized ferredoxin + H2O <=> 1-Hydroxy-2-methyl-2-butenyl 4-diphosphate + 2 Reduced ferredoxin + 2 H+ (R08210, EC 1.17.7.4). Catalysed by 4-hydroxy-3-methylbut-2-en-1-yl diphosphate reductase: lytB.
* Menaquinone <=> Menaquinol. Menaquinone + H+ + NADH <=> Menaquinol + NAD+ (R02964, EC 1.6.5.2). Catalysed by NAD(P)H dehydrogenase (quinone): NGR_c36370; NAD(P)H dehydrogenase (quinone): NGR_c14790; NAD(P)H dehydrogenase (quinone): NGR_c19880.
* Isochorismate <=> Salicylate. Isochorismate <=> Salicylate + Pyruvate (R06602, EC 4.2.99.21). Catalysed by isochorismate pyruvate lyase: NGR_c01890.
* Phylloquinol <=> Phylloquinone. Phylloquinone + NADH + H+ <=> Phylloquinol + NAD+ (R03816, EC 1.6.5.2). Catalysed by NAD(P)H dehydrogenase (quinone): NGR_c36370; NAD(P)H dehydrogenase (quinone): NGR_c14790; NAD(P)H dehydrogenase (quinone): NGR_c19880.
* Diacetyl <=> (S)-Acetoin. Diacetyl + NADH + H+ <=> (S)-Acetoin + NAD+ (R09078, EC 1.1.1.304). Catalysed by meso-butanediol dehydrogenase / (S,S)-butanediol dehydrogenase / diacetyl reductase: NGR_b04510.
* 2-Oxoglutarate <=> Succinyl-CoA. 2-Oxoglutarate + CoA + NAD+ <=> Succinyl-CoA + CO2 + NADH + H+ (R08549, EC 1.2.1.105). Catalysed by 2-oxoglutarate dehydrogenase E1 component: sucA (NGR_c31270); dihydrolipoyl dehydrogenase: NGR_b19370, NGR_c12880, lpdA2, lpdA1; 2-oxoglutarate dehydrogenase E2 component (dihydrolipoamide succinyltransferase): sucB1 (NGR_b11440), sucB2 (NGR_c31260).
* L-Glutamate <=> 2-Oxoglutarate. 2 L-Glutamate + NADP+ <=> L-Glutamine + 2-Oxoglutarate + NADPH + H+ (R00114, EC 1.4.1.13). Catalysed by glutamate synthase (NADPH) large chain: gltB1 (NGR_c28690); glutamate synthase (NADPH) small chain: gltB2 (NGR_c24760), gltD (NGR_c28680).
* L-Glutamate <=> L-Glutamyl 5-phosphate. ATP + L-Glutamate <=> ADP + L-Glutamyl 5-phosphate (R00239, EC 2.7.2.11). Catalysed by glutamate 5-kinase: proB (NGR_c31710).
* L-Glutamate <=> N-Acetyl-L-glutamate. Acetyl-CoA + L-Glutamate <=> CoA + N-Acetyl-L-glutamate (R00259, EC 2.3.1.1). Catalysed by glutamate N-acetyltransferase / amino-acid N-acetyltransferase: argJ (NGR_c26700).
* N-Acetyl-L-glutamate <=> N-Acetyl-L-glutamate 5-phosphate. ATP + N-Acetyl-L-glutamate <=> ADP + N-Acetyl-L-glutamate 5-phosphate (R02649, EC 2.7.2.8). Catalysed by acetylglutamate kinase: argB (NGR_c00740).
* L-Glutamate + L-Aspartate 4-semialdehyde <=> 2-Oxoglutarate + L-2,4-Diaminobutanoate (R06977, EC 2.6.1.76). Catalysed by diaminobutyrate-2-oxoglutarate transaminase: bxrG (NGR_a01910).
* Uroporphyrinogen I <=> Coproporphyrinogen I. Uroporphyrinogen I <=> Coproporphyrinogen I + 4 CO2 (R04972, EC 4.1.1.37). Catalysed by uroporphyrinogen decarboxylase: hemE.
* Heme <=> Heme O. Heme + H2O + trans,trans-Farnesyl diphosphate <=> Heme O + Diphosphate (R07411, EC 2.5.1.141). Catalysed by heme o synthase: ctaB (NGR_c05250).
* Heme O <=> Heme A. Heme O + H2O + 2 Acceptor <=> Heme A + 2 Reduced acceptor (R07412, EC 1.17.99.9). Catalysed by heme a synthase: NGR_c10180.
* Heme <=> Biliverdin-IX-delta. Heme + 3 Reduced acceptor + 3 Oxygen <=> Biliverdin-IX-delta + CO + Fe2+ + 3 Acceptor + 3 H2O (R11816, EC 1.14.99.58). Catalysed by heme oxygenase (biliverdin-IX-beta and delta-forming): NGR_c23670.
* 3-Phospho-D-glycerate <=> 3-Phospho-D-glyceroyl phosphate. ATP + 3-Phospho-D-glycerate <=> ADP + 3-Phospho-D-glyceroyl phosphate (R01512, EC 2.7.2.3). Catalysed by phosphoglycerate kinase: NGR_c28090.
* 3-Phospho-D-glycerate <=> 3-Phosphonooxypyruvate. 3-Phospho-D-glycerate + NAD+ <=> 3-Phosphonooxypyruvate + NADH + H+ (R01513, EC 1.1.1.95). Catalysed by D-3-phosphoglycerate dehydrogenase / 2-oxoglutarate reductase: NGR_b17460, NGR_c27700.
* L-Serine <=> Pyruvate. L-Serine <=> Pyruvate + Ammonia (R00220, EC 4.3.1.17, 4.3.1.19). Catalysed by L-serine dehydratase: NGR_c12440; threonine dehydratase: eutB (NGR_a01490), NGR_b06490, NGR_b06860, NGR_b19680, ilvA1 (NGR_b23270), ilvA2 (NGR_c14880), NGR_c28640.
* L-Serine <=> O-Phospho-L-serine. O-Phospho-L-serine + H2O <=> L-Serine + Orthophosphate (R00582, EC 3.1.3.3). Catalysed by phosphoserine phosphatase: serB (NGR_c20220).
* O-Phospho-L-serine <=> 3-Phosphonooxypyruvate. O-Phospho-L-serine + 2-Oxoglutarate <=> 3-Phosphonooxypyruvate + L-Glutamate (R04173, EC 2.6.1.52). Catalysed by phosphoserine aminotransferase: serC (NGR_c27710).
* L-Serine <=> L-Cysteine. L-Serine + Hydrogen sulfide <=> L-Cysteine + H2O (R00891, EC 4.2.1.22). Catalysed by cystathionine beta-synthase: conserved putative cysteine synthase (NGR_a00730), NGR_b03540.
* L-Serine <=> L-Cystathionine. L-Serine + L-Homocysteine <=> L-Cystathionine + H2O (R01290, EC 4.2.1.22). Catalysed by cystathionine beta-synthase: conserved putative cysteine synthase, NGR_b03540.
* L-Cystathionine <=> L-Homocysteine. L-Cystathionine + H2O <=> L-Homocysteine + Ammonia + Pyruvate (R01286, EC 4.4.1.13). Catalysed by cysteine-S-conjugate beta-lyase: metC (NGR_c13180).
* L-Homocysteine <=> L-Methionine. 5-Methyltetrahydrofolate + L-Homocysteine <=> Tetrahydrofolate + L-Methionine (R00946, EC 2.1.1.13). Catalysed by 5-methyltetrahydrofolate--homocysteine methyltransferase: NGR_c18290, NGR_c18460, metH (NGR_c30540).
* 2-(2'-Methylthio)ethylmalic acid <=> 3-(2'-Methylthio)ethylmalic acid (R08620, EC 4.2.1.170). Catalysed by 3-isopropylmalate/(R)-2-methylmalate dehydratase large subunit: leuC.
* 2-Oxo-5-methylthiopentanoic acid <=> Homomethionine. 2-Oxo-5-methylthiopentanoic acid + L-Amino acid <=> Homomethionine + 2-Oxo acid (R08622, EC 2.6.1.-). Catalysed by branched-chain amino acid aminotransferase: NGR_c07270, ilvE.
* D-Glycerate <=> 2-Phospho-D-glycerate. D-Glycerate + ATP <=> 2-Phospho-D-glycerate + ADP (R08572, EC 2.7.1.165). Catalysed by glycerate 2-kinase: ttuD1 (NGR_b16650), NGR_b20390, ttuD2 (NGR_c33150).
* 2-Phospho-D-glycerate <=> Phosphoenolpyruvate. 2-Phospho-D-glycerate <=> Phosphoenolpyruvate + H2O (R00658, EC 4.2.1.11). Catalysed by enolase 1/2/3: NGR_c12800.
* 2-Phospho-D-glycerate <=> 3-Phospho-D-glycerate (R01518, EC 5.4.2.11). Catalysed by 2,3-bisphosphoglycerate-dependent phosphoglycerate mutase: gpmA (NGR_c34890).
* Ammonia <=> L-Glutamine. L-Glutamine + H2O <=> L-Glutamate + Ammonia (R00256, EC 3.5.1.2, 6.3.5.5). Catalysed by glutaminase: glsA (NGR_c16350); carbamoyl-phosphate synthase large subunit: NGR_b11920, carB; carbamoyl-phosphate synthase small subunit: carA; phosphoribosylformylglycinamidine synthase subunit PurQ / glutaminase: purQ (NGR_c16210).
* L-Proline <=> (S)-1-Pyrroline-5-carboxylate. L-Proline + NAD+ <=> (S)-1-Pyrroline-5-carboxylate + NADH + H+ (R01248, EC 1.5.1.2). Catalysed by pyrroline-5-carboxylate reductase: proC2 (NGR_c22890), proC1 (NGR_c30250).
* L-Proline <=> (S)-1-Pyrroline-5-carboxylate. L-Proline + NADP+ <=> (S)-1-Pyrroline-5-carboxylate + NADPH + H+ (R01251, EC 1.5.1.2). Catalysed by pyrroline-5-carboxylate reductase: proC2, proC1.
* L-Proline <=> (S)-1-Pyrroline-5-carboxylate. L-Proline + Quinone <=> (S)-1-Pyrroline-5-carboxylate + Hydroquinone (R01253, EC 1.5.5.2). Catalysed by RHH-type transcriptional regulator, proline utilization regulon repressor / proline dehydrogenase / delta 1-pyrroline-5-carboxylate dehydrogenase: putA1 (NGR_c00980), putA2 (NGR_c20320).
* ATP + Glycerol <=> ADP + sn-Glycerol 3-phosphate (R00847, EC 2.7.1.30). Catalysed by glycerol kinase: glpK (NGR_c23840).
* Links D-Glyceraldehyde and D-Glycerate. D-Glyceraldehyde + NAD+ + H2O <=> D-Glycerate + NADH + H+ (R01752, EC 1.2.1.3). Catalysed by aldehyde dehydrogenase (NAD+): NGR_b06360, NGR_b06430, NGR_b06980, NGR_b12880, NGR_c25410.
* CDP-diacylglycerol <=> Phosphatidylserine. CDP-diacylglycerol + L-Serine <=> CMP + Phosphatidylserine (R01800, EC 2.7.8.8). Catalysed by CDP-diacylglycerol---serine O-phosphatidyltransferase: pssA (NGR_c08730).
* Phosphatidylserine <=> Phosphatidylethanolamine. Phosphatidylserine <=> Phosphatidylethanolamine + CO2 (R02055, EC 4.1.1.65). Catalysed by phosphatidylserine decarboxylase: NGR_c08720.
* Phosphatidate <=> CDP-diacylglycerol. CTP + Phosphatidate <=> Diphosphate + CDP-diacylglycerol (R01799, EC 2.7.7.41). Catalysed by phosphatidate cytidylyltransferase: NGR_c01230, NGR_c13390.
* CDP-diacylglycerol <=> Phosphatidylcholine. CDP-diacylglycerol + Choline <=> CMP + Phosphatidylcholine (R05794, EC 2.7.8.24). Catalysed by phosphatidylcholine synthase: pcs (NGR_c14490).
* Phosphatidate <=> 1-Acyl-sn-glycerol 3-phosphate. Phosphatidate + CoA <=> 1-Acyl-sn-glycerol 3-phosphate + Acyl-CoA (R02241, EC 2.3.1.51). Catalysed by 1-acyl-sn-glycerol-3-phosphate acyltransferase: plsC (NGR_c27040).
* 1,2-Diacyl-sn-glycerol <=> Phosphatidate. ATP + 1,2-Diacyl-sn-glycerol <=> ADP + Phosphatidate (R02240, EC 2.7.1.107). Catalysed by diacylglycerol kinase (ATP): dgkA (NGR_c17320).
* Phosphatidylethanolamine <=> Phosphatidyl-N-methylethanolamine. S-Adenosyl-L-methionine + Phosphatidylethanolamine <=> S-Adenosyl-L-homocysteine + Phosphatidyl-N-methylethanolamine (R02056, EC 2.1.1.17). Catalysed by phosphatidylethanolamine/phosphatidyl-N-methylethanolamine N-methyltransferase: NGR_c36740.
* Phosphatidyl-N-methylethanolamine <=> Phosphatidyl-N-dimethylethanolamine. S-Adenosyl-L-methionine + Phosphatidyl-N-methylethanolamine <=> S-Adenosyl-L-homocysteine + Phosphatidyl-N-dimethylethanolamine (R03424, EC 2.1.1.71). Catalysed by phosphatidylethanolamine/phosphatidyl-N-methylethanolamine N-methyltransferase: NGR_c36740.
* Phosphatidyl-N-dimethylethanolamine <=> Phosphatidylcholine. S-Adenosyl-L-methionine + Phosphatidyl-N-dimethylethanolamine <=> S-Adenosyl-L-homocysteine + Phosphatidylcholine (R01320, EC 2.1.1.71). Catalysed by phosphatidylethanolamine/phosphatidyl-N-methylethanolamine N-methyltransferase: NGR_c36740.
* ADP <=> ATP. ATP + NDP <=> ADP + Nucleoside triphosphate (R00331, EC 2.7.4.6). Catalysed by nucleoside-diphosphate kinase: NGR_c09130.
* L-Ornithine <=> L-Glutamate 5-semialdehyde. L-Ornithine + 2-Oxoglutarate <=> L-Glutamate 5-semialdehyde + L-Glutamate (R00667, EC 2.6.1.13). Catalysed by ornithine--oxo-acid transaminase: rocD (NGR_c30830).
* L-Glutamate 5-semialdehyde <=> L-Glutamyl 5-phosphate. L-Glutamate 5-semialdehyde + Orthophosphate + NADP+ <=> L-Glutamyl 5-phosphate + NADPH + H+ (R03313, EC 1.2.1.41). Catalysed by glutamate-5-semialdehyde dehydrogenase: proA (NGR_c31720).

The pathway described above: Biosynthesis of secondary metabolites - Sinorhizobium fredii NGR234
KEGG pathway rhi01110
